Folate biosynthesis in Nitratiruptor sp. (strain SB155-2)
Subsystem of Path2Models BMID000000140801, a genome-scale metabolic model of Nitratiruptor sp. (strain SB155-2). It holds 22 reactions and 23 genes.
The model assigns no subsystems; reactions are grouped by the KEGG pathway of their KEGG reaction, so a group may be only a fragment of its pathway. Arrows are two-way because the pipeline did not curate directions.

- chorismate(2-) + L-glutamine zwitterion ⇌ 4-amino-4-deoxychorismate(1-) + L-glutamate in the intracellular. chorismate:L-glutamine aminotransferase (EC 2.6.1.85), encoded by NIS_0375 or MetaCyc_GHA5_395_MONOMER or MetaCyc_GHA5_678_MONOMER.
- H(+) + pyruvate + 4-aminobenzoate ⇌ 4-amino-4-deoxychorismate(1-) in the intracellular. 4-amino-4-deoxychorismate pyruvate-lyase (EC 4.1.3.38), encoded by NIS_1470 or MetaCyc_GHA5_1587_MONOMER.
- Tetrahydrofolyl-[Glu](n) + ATP + L-glutamate ⇌ Tetrahydrofolyl-[Glu](n) + ADP + phosphate in the intracellular. Tetrahydrofolyl-[Glu](n):L-glutamate gamma-ligase (ADP-forming) (EC 6.3.2.17), encoded by NIS_1462.
- ATP + (6S)-5,6,7,8-tetrahydrofolate + L-glutamate ⇌ a tetrahydrofolate-glutamate + ADP + phosphate in the intracellular. Tetrahydrofolate:L-glutamate gamma-ligase (ADP-forming) (EC 6.3.2.17), encoded by NIS_1462.
- H(+) + dihydrofolate(2-) + ADP + phosphate ⇌ ATP + L-glutamate + 7,8-dihydropteroate in the intracellular. 7,8-dihydropteroate:L-glutamate ligase (ADP-forming) (EC 6.3.2.12, 6.3.2.17), encoded by NIS_1462 or MetaCyc_GHA5_1507_MONOMER.
- 2-Amino-4-hydroxy-6-hydroxymethyl-7,8-dihydropteridine diphosphate + 4-aminobenzoate ⇌ diphosphate(3-) + 7,8-dihydropteroate in the intracellular. 2-amino-4-hydroxy-6-hydroxymethyl-7,8-dihydropteridine-diphosphate:4-aminobenzoate 2-amino-4-hydroxydihydropteridine-6-methenyltransferase (EC 2.5.1.15), encoded by NIS_1137 or MetaCyc_GHA5_1176_MONOMER.
- H2O + 7,8-dihydropteroate ⇌ 4-aminobenzoate + 2-amino-6-(hydroxymethyl)-7,8-dihydropteridin-4-ol in the intracellular. 2-amino-4-hydroxy-6-hydroxymethyl-7,8-dihydropteridine:4-aminobenzoate 2-amino-4-hydroxydihydropteridine-6-methenyltransferase (EC 2.5.1.15), encoded by NIS_1137.
- H(+) + 2-Amino-4-hydroxy-6-hydroxymethyl-7,8-dihydropteridine diphosphate + AMP ⇌ ATP + 2-amino-6-(hydroxymethyl)-7,8-dihydropteridin-4-ol in the intracellular. ATP:2-amino-4-hydroxy-6-hydroxymethyl-7,8-dihydropteridine 6'-pyrophosphotransferase (EC 2.7.6.3), encoded by NIS_0432 or MetaCyc_GHA5_457_MONOMER.
- 7,8-dihydroneopterin ⇌ glycolaldehyde + 2-amino-6-(hydroxymethyl)-7,8-dihydropteridin-4-ol in the intracellular. 2-amino-4-hydroxy-6-(D-erythro-1,2,3-trihydroxypropyl)-7,8-dihydropteridine glycolaldehyde-lyase (EC 4.1.2.25), encoded by NIS_0412.
- H2O + GTP ⇌ diphosphate(3-) + cyclic pyranopterin monophosphate hydrate in the intracellular. GTP 8,9-lyase (cyclic pyranopterin monophosphate-forming) (EC 4.1.99.18), encoded by NIS_1582 or NIS_1701.
- cyclic pyranopterin monophosphate hydrate + 2 a sulfur acceptor ⇌ Molybdopterin in the intracellular. R09395, encoded by NIS_1635 or NIS_1636.
- H2O + 7,8-dihydroneopterin 3'-triphosphate(4-) ⇌ H(+) + diphosphate(3-) + 7,8-dihydroneopterin 3'-phosphate(2-) in the intracellular. R04638 (EC 3.6.1.-, 3.6.1.n4), no gene assigned.
- phosphate + 7,8-dihydroneopterin ⇌ 7,8-dihydroneopterin 3'-phosphate(2-) + H2O in the intracellular. R04621 (EC 3.6.1.-), no gene assigned.
- H(+) + H2O + GTP ⇌ Formamidopyrimidine nucleoside triphosphate in the intracellular. GTP 8,9-hydrolase (EC 3.5.4.16), encoded by NIS_0163.
- H2O + Formamidopyrimidine nucleoside triphosphate ⇌ 2 H(+) + formate + triaminopyrimidine triphosphate in the intracellular. formamidopyrimidine nucleoside triphosphate amidohydrolase (EC 3.5.4.16), encoded by NIS_0163.
- H(+) + triaminopyrimidine triphosphate ⇌ 2,5-Diamino-6-(5'-triphosphoryl-3',4'-trihydroxy-2'-oxopentyl)- amino-4-oxopyrimidine in the intracellular. 2,5-Diaminopyrimidine nucleoside triphosphate mutase (EC 3.5.4.16), encoded by NIS_0163.
- H(+) + H2O + 7,8-dihydroneopterin 3'-triphosphate(4-) ⇌ 2,5-Diamino-6-(5'-triphosphoryl-3',4'-trihydroxy-2'-oxopentyl)- amino-4-oxopyrimidine in the intracellular. 2-Amino-4-hydroxy-6-(erythro-1,2,3-trihydroxypropyl) dihydropteridine triphosphate hydrolase (EC 3.5.4.16), encoded by NIS_0163.
- H(+) + H2O + 7-cyano-7-deazaguanine + ADP + phosphate ⇌ NH4(+) + ATP + 7-carboxy-7-deazaguanine in the intracellular. 7-carboxy-7-carbaguanine:ammonia ligase (ADP-forming) (EC 6.3.4.20), encoded by NIS_0789.
- 3 H(+) + 7-cyano-7-deazaguanine + 2 NADPH ⇌ 7-ammoniomethyl-7-deazaguanine + 2 NADP(+) in the intracellular. 7-aminomethyl-7-carbaguanine:NADP+ oxidoreductase (EC 1.7.1.13), encoded by NIS_0005 or MetaCyc_GHA5_5_MONOMER.
- H(+) + dihydrofolate(2-) + NADPH ⇌ NADP(+) + (6S)-5,6,7,8-tetrahydrofolate in the intracellular. 5,6,7,8-tetrahydrofolate:NADP+ oxidoreductase (EC 1.5.1.3), encoded by MetaCyc_GHA5_1217_MONOMER.
- H(+) + triphosphate(4-) + 6-pyruvoyl-5,6,7,8-tetrahydropterin ⇌ H(+) + 7,8-dihydroneopterin 3'-triphosphate(4-) in the intracellular. 2-amino-4-hydroxy-6-(erythro-1,2,3-trihydroxypropyl) dihydropteridine triphosphate lyase (EC 4.2.3.12), encoded by NIS_1580 or MetaCyc_GHA5_1625_MONOMER.
- H(+) + H2O + 7,8-dihydroneopterin 3'-triphosphate(4-) ⇌ 2 H(+) + 6-carboxy-5,6,7,8-tetrahydropterin + triphosphate(4-) + acetaldehyde in the intracellular. 7,8-dihydroneopterin 3'-triphosphate acetaldehyde-lyase (6-carboxy-5,6,7,8-tetrahydropterin and triphosphate-forming) (EC 4.1.2.50), encoded by NIS_1580.

Genes: NIS_0375, MetaCyc_GHA5_395_MONOMER, MetaCyc_GHA5_678_MONOMER, NIS_1470, MetaCyc_GHA5_1587_MONOMER, NIS_1462, MetaCyc_GHA5_1507_MONOMER, NIS_1137, MetaCyc_GHA5_1176_MONOMER, NIS_0432, MetaCyc_GHA5_457_MONOMER, NIS_0412, NIS_0163, NIS_1580, MetaCyc_GHA5_1625_MONOMER, NIS_1582, NIS_1701, NIS_1635, NIS_1636, NIS_0789, NIS_0005, MetaCyc_GHA5_5_MONOMER, MetaCyc_GHA5_1217_MONOMER